SRR9220433.asm1 (Gibbons-Lab/2021_microbiome_course_data): Reactions with no subsystem
Organism: an organism or community that the file does not name
46 reactions and 48 genes.

- NADH + Phenylacetaldehyde ⇌ NAD+ + Phenylethyl alcohol in the cytosol. Aryl alcohol dehydrogenase, encoded by k141_24_16.
- Decanoyl-CoA (n-C10:0CoA) + NAD+ → Trans-Dec-2-enoyl-CoA + H+ + NADH in the cytosol. Acyl-CoA dehydrogenase (decanoyl-CoA) (EC 1.3.99.3), encoded by k141_63_32.
- Dodecanoyl-CoA (n-C12:0CoA) + NAD+ → Trans-Dodec-2-enoyl-CoA + H+ + NADH in the cytosol. Acyl-CoA dehydrogenase (dodecanoyl-CoA), encoded by k141_63_32.
- Citrate ⇌ Cis-Aconitate + H2O in the cytosol. Aconitase I, encoded by k141_45_141.
- Cis-Aconitate + H2O ⇌ Isocitrate in the cytosol. Aconitase II, encoded by k141_45_141.
- 3'-Phosphoadenylylselenate + Reduced thioredoxin → 2 H+ + Adenosine 3',5'-bisphosphate + Selenite + Oxidized thioredoxin in the cytosol. Phosphoadenylyl selenate reductase  thioredoxin, encoded by k141_101_6 or k141_56_17 or k141_58_47.
- 5-amino-1-(5-phospho-D-ribosyl)imidazole + ATP + CO2 + H2O → 5-Carboxyamino-1-(5-phospho-D-ribosyl)imidazole + ADP + 2 H+ + Phosphate in the cytosol. Phosphoribosylaminoimidazole carboxylase, encoded by k141_58_24.
- 5-Carboxyamino-1-(5-phospho-D-ribosyl)imidazole → 5-amino-1-(5-phospho-D-ribosyl)imidazole-4-carboxylate in the cytosol. Phosphoribosylaminoimidazole carboxymutase, encoded by k141_58_23.
- Chorismate + Ammonia → Anthranilate + H2O + Pyruvate in the cytosol. Anthranilate synthase (NH3), encoded by k141_25_99 and k141_27_173.
- 2 H+ + Pyruvate + Thiamine diphosphate → 2-(alpha-Hydroxyethyl)thiamine diphosphate + CO2 in the cytosol. Pyruvate acetaldehydetransferase (decarboxylating), encoded by k141_112_109 and k141_45_104 and k141_56_29.
- 2-(alpha-Hydroxyethyl)thiamine diphosphate + 2-Oxobutanoate → (S)-2-Aceto-2-hydroxybutanoate + H+ + Thiamine diphosphate in the cytosol. 2-aceto-2-hydroxybutanoate synthase, encoded by k141_112_109 and k141_45_104 and k141_56_29.
- 2-(alpha-Hydroxyethyl)thiamine diphosphate ⇌ Acetaldehyde + Thiamine diphosphate in the cytosol. PDC, no gene assigned.
- 0.000223 10-Formyltetrahydrofolate + 0.513689 L-Alanine + 0.000223 S-Adenosyl-L-methionine + 0.295792 L-Arginine + 0.241055 L-Asparagine + 0.241055 L-Aspartate + 54.1248 ATP + 0.005205 Calcium + 0.005205 Chloride + 0.000576 CoA + 0.0001 Co2+ + 0.133508 CTP + 0.000709 Copper + 0.09158 L-Cysteine + 0.026166 DATP + 0.027017 DCTP + 0.027017 DGTP + 0.026166 DTTP + 0.000223 FAD + 0.006715 Fe2+ + 0.007808 Iron (Fe3+) + 0.26316 L-Glutamine + 0.26316 L-Glutamate + 0.612638 Glycine + 0.215096 GTP + 48.6015 H2O + 0.094738 L-Histidine + 0.290529 L-Isoleucine + 0.195193 Potassium + 0.450531 L-Leucine + 0.343161 L-Lysine + 0.153686 L-Methionine + 0.008675 Magnesium + 0.000223 5,10-Methylenetetrahydrofolate + 0.000691 Manganese + 0.0001 Menaquinol 8 + 0.001831 NAD+ + 0.000447 NADP+ + 0.185265 L-Phenylalanine + 0.221055 L-Proline + 0.000223 Pyridoxal 5'-phosphate + 0.000223 Riboflavin C17H20N4O6 + 0.215792 L-Serine + 0.004338 Sulfate + 0.000223 5,6,7,8-Tetrahydrofolate + 0.000223 Thiamine diphosphate + 0.253687 L-Threonine + 0.056843 L-Tryptophan + 0.137896 L-Tyrosine + 0.1 Undecaprenyl-diphospho-N-acetylmuramoyl-(N-acetylglucosamine)-L-ala-D-glu-meso-2,6-diaminopimeloyl-D-ala-D-ala + 0.144104 UTP + 0.423162 L-Valine + 0.000341 Zinc → 53.95 ADP + 53.95 H+ + 53.9457 Phosphate + 0.773903 Diphosphate in the cytosol. Biomass reaction, no gene assigned.
- 2-(alpha-Hydroxyethyl)thiamine diphosphate + Pyruvate → (S)-2-Acetolactate + H+ + Thiamine diphosphate in the cytosol. Acetolactate synthase, encoded by k141_112_109 and k141_45_104 and k141_56_29.
- 2 H+ + NADH + Ammonia + Pyruvate → L-Alanine + H2O + NAD+ in the cytosol. L-alanine dehydrogenase, encoded by k141_42_367.
- L-Asparagine + H2O → L-Aspartate + H+ + Ammonia in the cytosol. L-asparaginase, encoded by k141_59_61.
- L-Aspartate + H2O + O2 → Hydrogen peroxide + H+ + Ammonia + Oxaloacetate in the cytosol. L-aspartate oxidase (deaminating; oxaloacetate), encoded by k141_112_312.
- 2 Hydrogen peroxide → 2 H2O + O2 in the periplasm. Catalase  periplasm, encoded by k141_42_238.
- ATP + CO2 + Ammonia → ADP + Carbamoyl phosphate + H+ in the cytosol. Carbamate kinase, encoded by k141_58_25.
- ATP + Ammonia + UTP → ADP + CTP + H+ + Phosphate in the cytosol. CTP synthase (NH3), encoded by k141_102_386.
- Cyanate + 2 H+ + Bicarbonate → 2 CO2 + Ammonia in the cytosol. Cyanate aminohydrolase, encoded by k141_98_13.
- Dihydromonapterin + H+ + NADH → NAD+ + Tetrahydromonapterin in the cytosol. Dihydromonapterin reductase, encoded by k141_6_17.
- 2 5 Diamino 6 hydroxy 4 5 phosphoribosylamino pyrimidine + H2O → 5-Amino-6-(5'-phosphoribosylamino)uracil + Ammonia in the cytosol. Diaminohydroxyphosphoribosylaminopyrimidine deaminase, encoded by k141_123_82.
- N2-Formyl-N1-(5-phospho-D-ribosyl)glycinamide + 2 H+ + 5,6,7,8-Tetrahydrofolate → N1-(5-Phospho-D-ribosyl)glycinamide + H2O + 5,10-Methenyltetrahydrofolate in the cytosol. FGFT, encoded by k141_112_234 or k141_42_120.
- Flavodoxin (oxidized) - obsolete + H+ + NADPH → Flavodoxin (reduced) - obsolete + NADP+ in the cytosol. Flavodoxin reductase (NADPH) (EC 1.19.1.1), encoded by (k141_102_260 and k141_92_55) or (k141_51_25 and k141_92_55).
- H+ + Bicarbonate ⇌ Carbonic acid in the cytosol. Carboxylic acid dissociation, spontaneous (no gene).
- L-Histidinol + NAD+ → 2 H+ + L-Histidinal + NADH in the cytosol. Histidinol dehydrogenase, encoded by k141_34_224.
- H2O + L-Histidinal + NAD+ → H+ + L-Histidine + NADH in the cytosol. Histidinal dehydrogenase, encoded by k141_34_224.
- H2O + 4 Porphobilinogen → 4 H+ + Hydroxymethylbilane + 4 Ammonia in the cytosol. Hydroxymethylbilane synthase, encoded by k141_73_50.
- H+ + L-Malate → CO2 + L-Lactate in the cytosol. Malolactic enzyme, encoded by k141_24_15.
- 2-C-methyl-D-erythritol 2,4-cyclodiphosphate + 2 Reduced ferredoxin + H+ → 2 Oxidized ferredoxin + 1-hydroxy-2-methyl-2-(E)-butenyl 4-diphosphate + H2O in the cytosol. 2C-methyl-D-erythritol 2,4 cyclodiphosphate dehydratase (FRDX), encoded by k141_112_253.
- Hydrogen peroxide + H+ + NADH → 2 H2O + NAD+ in the cytosol. NADH peroxidase (EC 1.11.1.1), encoded by k141_102_460 or (k141_32_42 and k141_32_43).
- H+ + NADH + O2 → Hydrogen peroxide + NAD+ in the cytosol. NADH oxidase (EC 1.6.3.1, 1.6.3.3), encoded by k141_102_460 or k141_32_42.
- H2O + Phosphonate → Hydrogen + Phosphate in the periplasm. Phosphonate hydrogenase (periplasm), encoded by k141_123_113.
- Farnesyl diphosphate + 4 Isopentenyl diphosphate → All-trans-Heptaprenyl diphosphate + 4 Diphosphate in the cytosol. Prenyl transferase, encoded by k141_77_81.
- L-Threonine → 2-Oxobutanoate + H+ + Ammonia in the cytosol. L-threonine deaminase, encoded by k141_56_25.
- GTP + Thymidine → DTMP + GDP + H+ in the cytosol. Thymidine kinase GTPThymidine, encoded by k141_25_73.
- C'-(3-Indolyl)-glycerol 3-phosphate → Glyceraldehyde 3-phosphate + Indole in the cytosol. Tryptophan synthase, encoded by k141_25_95 and k141_25_96.
- Indole + L-Serine ⇌ H2O + L-Tryptophan in the cytosol. Tryptophan synthase, encoded by k141_25_95 and k141_25_96.
- 3'-Phosphoadenylylselenate + Glutaredoxin (reduced) → Glutaredoxin (oxidized) + 2 H+ + Adenosine 3',5'-bisphosphate + Selenite in the cytosol. Phosphoadenylyl selenate reductase  glutaredoxin, encoded by k141_62_9.
- Glutaredoxin (oxidized) + 2 Reduced glutathione → Glutaredoxin (reduced) + Oxidized glutathione in the cytosol. Glutaredoxin reductase (EC 1.8.4.2), encoded by k141_42_315 or k141_59_38 or k141_62_9 or k141_74_37.
- ATP + L-Glutamate + Ammonia → ADP + L-Glutamine + Phosphate in the cytosol. Glutamine synthetase, encoded by k141_108_4.
- L-Glutamine + H2O → L-Glutamate + H+ + Ammonia in the cytosol. Glutaminase, encoded by k141_49_23.
- ATP + L-Glutamate + TRNA (Glu) → AMP + L-Glutamyl-tRNA(Glu) + Diphosphate in the cytosol. Glutamyl tRNA synthetase, encoded by k141_112_132.
- Glyoxylate + 2 H+ + NADH + Ammonia → Glycine + H2O + NAD+ in the cytosol. Glycine oxidoreductase (NADH), encoded by k141_42_367.
- Glycine + H2O + O2 → Glyoxylate + Hydrogen peroxide + H+ + Ammonia in the cytosol. Glycine oxidase, encoded by k141_90_17.

Genes: k141_24_16, k141_112_109, k141_45_104, k141_56_29, k141_63_32, k141_45_141, k141_101_6, k141_56_17, k141_58_47, k141_62_9, k141_58_24, k141_58_23, k141_42_367, k141_25_99, k141_27_173, k141_59_61, k141_112_312, k141_42_238, k141_58_25, k141_102_386, k141_98_13, k141_6_17, k141_123_82, k141_112_234, k141_42_120, k141_102_260, k141_92_55, k141_51_25, k141_108_4, k141_49_23, k141_112_132, k141_90_17, k141_42_315, k141_59_38, k141_74_37, k141_34_224, k141_73_50, k141_24_15, k141_112_253, k141_102_460, k141_32_42, k141_32_43, k141_123_113, k141_77_81, k141_56_25, k141_25_73, k141_25_95, k141_25_96